One subsystem of Path2Models BMID000000140360, a genome-scale metabolic model of Rickettsia canadensis str. CA410: 4 reactions and 3 genes.
The model assigns no subsystems; reactions are grouped by the KEGG pathway of their KEGG reaction, so a group may be only a fragment of its pathway. Arrows are two-way because the pipeline did not curate directions.

- CO(2) + 2-oxoglutarate + NADPH <-> NADP(+) + isocitrate(3-) in the intracellular. Isocitrate:NADP+ oxidoreductase (decarboxylating) (EC 1.1.1.42), encoded by RCA_01445.
- hexyl group + R-S-Glutathione <-> glutathione + RX in the intracellular. RX:glutathione R-transferase (EC 2.5.1.18), encoded by RCA_02590.
- H2O + L-cysteinylglycine <-> glycine + L-cysteine zwitterion in the intracellular. L-cysteinylglycine dipeptidase (EC 3.4.11.1, 3.4.11.2, 3.4.11.23, 3.4.13.-, 3.4.13.18, 3.4.13.3), encoded by RCA_00710.
- H2O + R-S-Cysteinylglycine <-> S-alkyl-L-cysteine + glycine in the intracellular. R04951 (EC 3.4.11.1, 3.4.11.2, 3.4.11.23, 3.4.13.-), encoded by RCA_00710.

Genes: RCA_01445, RCA_02590, RCA_00710

Subsystem: Glutathione metabolism